Pathway: Pinene, camphor and geraniol degradation - Salmonella enterica subsp. enterica serovar Typhimurium 798
KEGG pathway sef00907
Organism: Salmonella enterica subsp. enterica serovar Typhimurium 798 (Prokaryotes > Bacteria > Enterobacteria > Salmonella)
Projected from a reference pathway through KEGG orthologs, so not all of it need apply to this organism.
Class: Metabolism > Metabolism of terpenoids and polyketides

Reactions
  Geraniol => Geranial. Geraniol + NADP+ <=> Geranial + NADPH + H+ (R03581, EC 1.1.1.183). Catalysed by alcohol/geraniol dehydrogenase (NADP+): UMN798_4856.
  7-Methyl-3-oxo-6-octenoyl-CoA => 5-Methylhex-4-enoyl-CoA. 7-Methyl-3-oxo-6-octenoyl-CoA + CoA <=> 5-Methylhex-4-enoyl-CoA + Acetyl-CoA (R08091, EC 2.3.1.16). Catalysed by acetyl-CoA acyltransferase: UMN798_2577, fadA (UMN798_4320).
  (2E)-5-Methylhexa-2,4-dienoyl-CoA => 3-Hydroxy-5-methylhex-4-enoyl-CoA. (2E)-5-Methylhexa-2,4-dienoyl-CoA + H2O <=> 3-Hydroxy-5-methylhex-4-enoyl-CoA (R08093, EC 4.2.1.17). Catalysed by 3-hydroxyacyl-CoA dehydrogenase / enoyl-CoA hydratase / 3-hydroxybutyryl-CoA epimerase: UMN798_2576; 3-hydroxyacyl-CoA dehydrogenase / enoyl-CoA hydratase / 3-hydroxybutyryl-CoA epimerase / enoyl-CoA isomerase: fadB (UMN798_4321).
  3-Hydroxy-5-methylhex-4-enoyl-CoA => 5-Methyl-3-oxo-4-hexenoyl-CoA. 3-Hydroxy-5-methylhex-4-enoyl-CoA + NAD+ <=> 5-Methyl-3-oxo-4-hexenoyl-CoA + NADH + H+ (R08094, EC 1.1.1.35). Catalysed by 3-hydroxyacyl-CoA dehydrogenase / enoyl-CoA hydratase / 3-hydroxybutyryl-CoA epimerase: UMN798_2576; 3-hydroxyacyl-CoA dehydrogenase / enoyl-CoA hydratase / 3-hydroxybutyryl-CoA epimerase / enoyl-CoA isomerase: fadB.
  5-Methyl-3-oxo-4-hexenoyl-CoA => 3-Methylcrotonyl-CoA. 5-Methyl-3-oxo-4-hexenoyl-CoA + CoA <=> 3-Methylcrotonyl-CoA + Acetyl-CoA (R08095, EC 2.3.1.16). Catalysed by acetyl-CoA acyltransferase: UMN798_2577, fadA.
  cis-2-Methyl-5-isopropylhexa-2,5-dienoyl-CoA => 3-Hydroxy-2,6-dimethyl-5-methylene-heptanoyl-CoA. cis-2-Methyl-5-isopropylhexa-2,5-dienoyl-CoA + H2O <=> 3-Hydroxy-2,6-dimethyl-5-methylene-heptanoyl-CoA (R06411, EC 4.2.1.17). Catalysed by 3-hydroxyacyl-CoA dehydrogenase / enoyl-CoA hydratase / 3-hydroxybutyryl-CoA epimerase: UMN798_2576; 3-hydroxyacyl-CoA dehydrogenase / enoyl-CoA hydratase / 3-hydroxybutyryl-CoA epimerase / enoyl-CoA isomerase: fadB.
  trans-2-Methyl-5-isopropylhexa-2,5-dienoyl-CoA => 3-Hydroxy-2,6-dimethyl-5-methylene-heptanoyl-CoA. trans-2-Methyl-5-isopropylhexa-2,5-dienoyl-CoA + H2O <=> 3-Hydroxy-2,6-dimethyl-5-methylene-heptanoyl-CoA (R06412, EC 4.2.1.17). Catalysed by 3-hydroxyacyl-CoA dehydrogenase / enoyl-CoA hydratase / 3-hydroxybutyryl-CoA epimerase: UMN798_2576; 3-hydroxyacyl-CoA dehydrogenase / enoyl-CoA hydratase / 3-hydroxybutyryl-CoA epimerase / enoyl-CoA isomerase: fadB.
  Nerol => cis-Citral. Nerol + NADP+ <=> cis-Citral + NADPH + H+ (R08083, EC 1.1.1.183). Catalysed by alcohol/geraniol dehydrogenase (NADP+): UMN798_4856.
